Galactose metabolism in Lactiplantibacillus plantarum
Subsystem of Lactobacillus plantarum strain RI-203 (Tjmoutinho/Lactobacillus), a genome-scale metabolic model of Lactiplantibacillus plantarum. It holds 16 reactions and 20 genes.
The model file names no subsystems; reactions are grouped by the subsystem or pathway that their identifiers have in BiGG, VMH, KEGG or MetaCyc, so a group may be only a fragment of its pathway.

1. UDPglucose 4-epimerase (rxn00214_c), EC 5.1.3.2
   UDP-glucose ⇌ UDP-galactose  (cytosol)
   Genes: 1590_._623_._peg_._1117 or 1590_._623_._peg_._2277 or 1590_._623_._peg_._86

2. UDP-D-galactopyranose furanomutase (rxn00358_c), EC 5.4.99.9
   UDP-galactose ⇌ UDP-D-galacto-1,4-furanose  (cytosol)
   Genes: 1590_._623_._peg_._1525 or 1590_._623_._peg_._2716

3. UTP:alpha-D-galactose-1-phosphate uridylyltransferase (rxn00355_c), EC 2.7.7.10
   UTP + D-Galactose 1-phosphate ⇌ PPi + UDP-galactose  (cytosol)
   Genes: 1590_._623_._peg_._1244 or 1590_._623_._peg_._2276

4. D-Galactose 6-phosphate ketol-isomerase (rxn02318_c), EC 5.3.1.26
   6-Phospho-D-galactose ⇌ D-Tagatose 6-phosphate  (cytosol)
   Genes: 1590_._623_._peg_._1653

5. UTP:D-Tagatose 6-phosphate 1-phosphotransferase (rxn02316_c), EC 2.7.1.11
   UTP + D-Tagatose 6-phosphate ⇌ UDP + H+ + D-Tagatose 1,6-biphosphate  (cytosol)
   Genes: 1590_._623_._peg_._1763 or 1590_._623_._peg_._357

6. CTP:D-Tagatose 6-phosphate 1-phosphotransferase (rxn02315_c), EC 2.7.1.11
   CTP + D-Tagatose 6-phosphate ⇌ H+ + CDP + D-Tagatose 1,6-biphosphate  (cytosol)
   Genes: 1590_._623_._peg_._1763 or 1590_._623_._peg_._357

7. ATP:D-tagatose-6-phosphate 1-phosphotransferase (rxn02314_c), EC 2.7.1.11, 2.7.1.144, 2.7.1.56
   ATP + D-Tagatose 6-phosphate ⇌ ADP + H+ + D-Tagatose 1,6-biphosphate  (cytosol)
   Genes: 1590_._623_._peg_._1108 or 1590_._623_._peg_._936 or (1590_._623_._peg_._1763 or 1590_._623_._peg_._357) or 1590_._623_._peg_._2278

8. ITP:D-Tagatose 6-phosphate 1-phosphotransferase (rxn02317_c), EC 2.7.1.11
   ITP + D-Tagatose 6-phosphate ⇌ H+ + IDP + D-Tagatose 1,6-biphosphate  (cytosol)
   Genes: 1590_._623_._peg_._1763 or 1590_._623_._peg_._357

9. Galactitol-1-phosphate:NAD oxidoreductase (rxn03856_c), EC 1.1.1.-, 1.1.1.251
   NAD + Galactitol 1-phosphate ⇌ NADH + H+ + D-Tagatose 6-phosphate  (cytosol)
   Genes: 1590_._623_._peg_._1645 or 1590_._623_._peg_._1645

10. a-galactosidase (stachyose) (rxn02596_c), EC 3.2.1.22
   H2O + Stachyose → Galactose + Melitose  (cytosol)
   Genes: 1590_._623_._peg_._2281

11. melibiose galactohydrolase (rxn00817_c), EC 3.2.1.22
   H2O + Melibiose ⇌ D-Glucose + Galactose  (cytosol)
   Genes: 1590_._623_._peg_._2281

12. ATP:D-galactose 1-phosphotransferase (rxn00808_c), EC 2.7.1.6
   ATP + Galactose ⇌ ADP + H+ + D-Galactose 1-phosphate  (cytosol)
   Genes: 1590_._623_._peg_._2278

13. Raffinose galactohydrolase (rxn00818_c), EC 3.2.1.22
   H2O + Melitose → Sucrose + Galactose  (cytosol)
   Genes: 1590_._623_._peg_._2281

14. sucrose glucohydrolase (rxn00575_c), EC 3.2.1.10, 3.2.1.20, 3.2.1.48
   H2O + Sucrose → D-Glucose + D-Fructose  (cytosol)
   Genes: (1590_._623_._peg_._914 or 1590_._623_._peg_._929 or 1590_._623_._peg_._932) or 1590_._623_._peg_._717

15. 2-dehydro-3-deoxy-D-galactonate-6-phosphate D-glyceraldehyde-3-phosphate-lyase (pyruvate-forming) (rxn00783_c), EC 4.1.2.21, 4.1.2.55
   2-Dehydro-3-deoxy-D-galactonate 6-phosphate ⇌ Pyruvate + Glyceraldehyde3-phosphate  (cytosol)
   Genes: 1590_._623_._peg_._2117

16. rxn03838 (rxn03838_c), EC 3.2.1.22
   H2O + Manninotriose → Galactose + Melibiose  (cytosol)
   Genes: 1590_._623_._peg_._2281

Genes: 1590_._623_._peg_._1763, 1590_._623_._peg_._357, 1590_._623_._peg_._1108, 1590_._623_._peg_._936, 1590_._623_._peg_._2278, 1590_._623_._peg_._1117, 1590_._623_._peg_._2277, 1590_._623_._peg_._86, 1590_._623_._peg_._914, 1590_._623_._peg_._929, 1590_._623_._peg_._932, 1590_._623_._peg_._717, 1590_._623_._peg_._1525, 1590_._623_._peg_._2716, 1590_._623_._peg_._1653, 1590_._623_._peg_._2281, 1590_._623_._peg_._1645, 1590_._623_._peg_._1244, 1590_._623_._peg_._2276, 1590_._623_._peg_._2117